SRR9220424.asm1 (Gibbons-Lab/2021_microbiome_course_data): Nucleotide Metabolism
Organism: an organism or community that the file does not name
27 reactions and 14 genes.
The model file names no subsystems; reactions are grouped by the subsystem or pathway that their identifiers have in BiGG, VMH, KEGG or MetaCyc, so a group may be only a fragment of its pathway.

reaction | equation | compartment | EC | gene rule | PMID
Adenylate kinase (Inorganic triphosphate) | AMP + Inorganic triphosphate <-> ADP + Diphosphate | cytosol | 2.7.4.3 | k79_322_16 | -
Adenylate kinase (Inorganic triphosphate) | AMP + Inorganic triphosphate <-> ADP + Diphosphate | cytosol | - | k79_322_16 | -
NCAIR synthetase and NCAIR mutase | 5-amino-1-(5-phospho-D-ribosyl)imidazole + ATP + Bicarbonate -> 5-amino-1-(5-phospho-D-ribosyl)imidazole-4-carboxylate + ADP + H+ + Phosphate | cytosol | - | k79_114_13 | -
ATP pyridoxal 5'-phosphotransferase | ATP + Pyridoxamine -> ADP + Pyridoxamine 5'-phosphate + H+ | cytosol | - | k79_444_6 | -
Carbamate kinase | ATP + CO2 + Ammonium -> ADP + Carbamoyl phosphate + 2 H+ | cytosol | - | k79_79_1 | -
CMP deaminase | CMP + H2O + H+ -> Ammonium + UMP | cytosol | 3.5.4.12 | k79_83_3 | -
CTP synthase  NH3 | ATP + Ammonium + UTP -> ADP + CTP + 2 H+ + Phosphate | cytosol | 6.3.4.2 | k79_24_16 | -
Dihydoorotic acid dehydrogenase NAD | (S)-Dihydroorotate + NAD+ -> H+ + NADH + Orotate | cytosol | - | k79_114_19 and k79_114_20 | -
Deoxyuridine phosphorylase | Deoxyuridine + Phosphate <-> 2-Deoxy-D-ribose 1-phosphate + Uracil | cytosol | - | k79_112_2 | -
Purine-nucleoside phosphorylase (Deoxyadenosine) | Deoxyadenosine + Phosphate <-> 2-Deoxy-D-ribose 1-phosphate + Adenine | cytosol | - | k79_112_2 | -
Purine-nucleoside phosphorylase (Deoxyguanosine) | Deoxyguanosine + Phosphate <-> 2-Deoxy-D-ribose 1-phosphate + Guanine | cytosol | - | k79_112_2 | -
Purine-nucleoside phosphorylase (Deoxyinosine) | Deoxyinosine + Phosphate <-> 2-Deoxy-D-ribose 1-phosphate + Hypoxanthine | cytosol | - | k79_112_2 | -
Purine-nucleoside phosphorylase (Inosine) | Inosine + Phosphate <-> Hypoxanthine + Alpha-D-Ribose 1-phosphate | cytosol | - | k79_112_2 | -
Purine-nucleoside phosphorylase (Adenosine) | Adenosine + Phosphate <-> Adenine + Alpha-D-Ribose 1-phosphate | cytosol | - | k79_112_2 | -
Purine-nucleoside phosphorylase (Xanthosine) | Phosphate + Xanthosine <-> Alpha-D-Ribose 1-phosphate + Xanthine | cytosol | - | k79_112_2 | -
Glutamyl-tRNA synthetase | ATP + L-Glutamate + TRNA (Glu) -> AMP + L-Glutamyl-tRNA(Glu) + Diphosphate | cytosol | - | k79_240_29 | -
5-Methylcytosine aminohydrolase | 5-Methylcytosine + H2O + H+ -> Ammonium + Thymine | cytosol | 3.5.4.1 | k79_164_4 | -
Nicotinamide adenine dinucleotide phosphate cyclase | NADP+ -> 3',5'-cyclic adenosine monophosphate-2'-phosphate + NMN | cytosol | - | k79_515_4 | -
3',5'-cyclic adenylate-2'-phosphate 2'-phosphatase | 3',5'-cyclic adenosine monophosphate-2'-phosphate + H2O -> CAMP + H+ + Phosphate | cytosol | - | - | -
Nucleoside triphosphate pyrophosphorylase (ditp) | DITP(4-) + H2O -> DIMP C10H12N4O7P + Diphosphate + H+ | cytosol | - | k79_112_5 | -
Nucleoside triphosphate pyrophosphorylase (xtp) | H2O + XTP -> Diphosphate + Xanthosine 5'-phosphate + H+ | cytosol | - | k79_112_5 | -
Nucleoside triphosphate pyrophosphorylase (dgtp) | DGTP + H2O -> DGMP + Diphosphate + H+ | cytosol | - | k79_112_5 | -
Nucleoside triphosphate pyrophosphorylase (gtp) | GTP + H2O -> GMP + Diphosphate + H+ | cytosol | - | k79_112_5 | -
Nucleoside triphosphate pyrophosphorylase (utp) | H2O + UTP -> Diphosphate + UMP + H+ | cytosol | - | k79_112_5 | -
Nucleoside triphosphate pyrophosphorylase (itp) | H2O + ITP -> IMP + Diphosphate + H+ | cytosol | - | k79_112_5 | -
Purine-nucleoside phosphorylase (Guanosine) | Guanosine + Phosphate -> Guanine + Alpha-D-Ribose 1-phosphate | cytosol | - | k79_112_2 | -
ITP cytidine 5'-phosphotransferase | Cytidine + ITP -> CMP + IDP + H+ | cytosol | - | k79_394_24 | -

Genes: k79_322_16, k79_114_13, k79_444_6, k79_79_1, k79_83_3, k79_24_16, k79_114_19, k79_114_20, k79_112_2, k79_240_29, k79_164_4, k79_515_4, k79_112_5, k79_394_24